749551.3 (emmamglass/ProbioticsAndWomensHealth): Selenocompound metabolism
Organism: Centipeda artemidis F0399
7 reactions and 19 genes.
The model file names no subsystems; reactions are grouped by the subsystem or pathway that their identifiers have in BiGG, VMH, KEGG or MetaCyc, so a group may be only a fragment of its pathway.
Gene identifiers with a prefix, such as ksc:CD178_02331, appear to be sequence matches in KEGG and can belong to other species.

1. ATP:selenate adenylyltransferase, EC 2.7.7.4
   Selenate + ATP <-> PPi + Adenylylselenate  (cytosol)
   Genes: ksc:CD178_02331 or gpo:GPOL_c14190 or siw:GH266_22410 or gao:A2G06_08380 or brk:CWS35_01960 or nio:NITINOP_1277

2. O-phosphorylhomoserine phosphate-lyase (adding selenocysteine), EC 2.5.1.48
   Selenocysteine + O-Phosphorylhomoserine <-> Selenocystathionine + Phosphate  (cytosol)
   Genes: selo:AXE86_03715

3. Selenocystathionine L-homocysteine-lyase (deaminating), EC 4.4.1.8
   H2O + Selenocystathionine <-> NH3 + Pyruvate + Selenohomocysteine  (cytosol)
   Genes: selo:AXE86_03720

4. 5-methyltetrahydropteroyltri-L-glutamate:L-selenohomocysteine Se-methyltransferase, EC 2.1.1.13, 2.1.1.14
   5-Methyltetrahydropteroyltri-L-glutamate + Selenohomocysteine <-> Tetrahydropteroyltri-L-glutamate + Selenomethionine  (cytosol)
   Genes: daa:AKL17_2636 or eel:EUBELI_01383 or selt:BCS37_07890

5. Selenomethionine methanethiol-lyase (deaminating), EC 4.4.1.1, 4.4.1.11
   Selenomethionine + H2O <-> Methaneselenol + NH3 + 2-Oxobutyrate  (cytosol)
   Genes: prq:CYG50_20970

6. methaneselenol:NADP+ oxidoreductase, EC 1.8.1.9
   Methylselenic acid + 2 NADPH + 3 H+ <-> Methaneselenol + 2 H2O + 2 NADP  (cytosol)
   Genes: mmi:MMAR_2277 or sele:ADJ74_02860 or selt:BCS37_07370 or tfa:BW733_11380 or nmk:CHR53_22180 or asoc:CB4_03538 or sele:ADJ74_10345

7. Hydrogen selenide:NADP+ oxidoreductase, EC 1.8.1.-, 1.8.1.9
   Selenite + 3 NADPH + 4 H+ <-> Selenide + 3 H2O + 3 NADP  (cytosol)
   Genes: mmi:MMAR_2277 or sele:ADJ74_02860 or selt:BCS37_07370 or tfa:BW733_11380 or nmk:CHR53_22180 or asoc:CB4_03538 or sele:ADJ74_10345